NAD metabolism in Bacteroides ovatus ATCC 8483
Subsystem of Bacteroides ovatus ATCC 8483 (Tharos-ux/miscoto_tp), a genome-scale metabolic model of Bacteroides ovatus ATCC 8483. It holds 16 reactions and 14 genes.

- H2O + L-aspartate(1-) + O2 -> Ammonium + Hydrogen peroxide + Oxaloacetate in the cytosol. L-aspartate oxidase (EC 1.4.3.16), encoded by 0000000.0.peg.2433.
- Fumarate + L-aspartate(1-) -> H+ + Iminoaspartate + Succinate in the cytosol. L-aspartate oxidase (EC 1.4.3.16), no gene assigned.
- Dihydroxyacetone phosphate + Iminoaspartate -> 2 H2O + phosphate + quinolinate(2-) in the cytosol. quinolinate synthase (EC 4.1.99.-), encoded by 0000000.0.peg.2389.
- 2 H+ + 5-Phospho-alpha-D-ribose 1-diphosphate + quinolinate(2-) -> CO2 + Diphosphate + Nicotinate D-ribonucleotide in the cytosol. nicotinate-nucleotide diphosphorylase (carboxylating) (EC 2.4.2.19), encoded by 0000000.0.peg.3669.
- H+ + ATP + Nicotinate D-ribonucleotide -> Diphosphate + Deamino-NAD+ in the cytosol. nicotinate-nucleotide adenylyltransferase (EC 2.7.7.18), encoded by 0000000.0.peg.1050.
- ATP + Ammonium + Deamino-NAD+ -> H+ + Diphosphate + AMP + NAD+ in the cytosol. NAD synthase (nh3) (EC 6.3.1.5), encoded by 0000000.0.peg.1117.
- H2O + ATP + L-glutamine + Deamino-NAD+ -> H+ + L-glutamate(1-) + Diphosphate + AMP + NAD+ in the cytosol. NAD synthase (glutamine-hydrolysing) (EC 6.3.5.1), encoded by 0000000.0.peg.1117.
- Nicotinate D-ribonucleotide + 5,6-Dimethylbenzimidazole -> H+ + Nicotinate + N1-(5-Phospho-alpha-D-ribosyl)-5,6-dimethylbenzimidazole in the cytosol. Nicotinate-nucleotide dimethylbenzimidazole phosphoribosyltransferase (EC 2.4.2.21), encoded by 0000000.0.peg.2754.
- H+ + 5-Phospho-alpha-D-ribose 1-diphosphate + Nicotinate -> Diphosphate + Nicotinate D-ribonucleotide in the cytosol. NAPRTase (EC 6.3.4.21), encoded by 0000000.0.peg.1073.
- H2O + Nicotinate D-ribonucleotide -> phosphate + Nicotinate D-ribonucleoside in the cytosol. Nicotinate D-ribonucleotide phosphohydrolase (EC 3.1.3.5), encoded by 0000000.0.peg.1849 or (0000000.0.peg.538 and 0000000.0.peg.539).
- H+ + Nicotinate + alpha-D-Ribose 1-phosphate <-> phosphate + Nicotinate D-ribonucleoside in the cytosol. nucleotide phosphatase (EC 2.4.2.1), encoded by 0000000.0.peg.2478 or 0000000.0.peg.4543.
- L-aspartate(1-) + O2 -> H+ + Hydrogen peroxide + Iminoaspartate in the cytosol. L-aspartate oxidase (EC 1.4.3.16), encoded by 0000000.0.peg.2433.
- L-aspartate(1-) + FMN -> H+ + Iminoaspartate + Reduced FMN in the cytosol. L-aspartate oxidase (EC 1.4.3.16), encoded by 411476.11.peg.2433.
- ATP + NAD+ -> NADP+ + H+ + ADP in the cytosol. NAD kinase (EC 2.7.1.23), encoded by 0000000.0.peg.1400.
- NAD+ + dTTP -> NADP+ + H+ + dTDP in the cytosol. NAD kinase (dTTP) (EC 2.7.1.23), encoded by 0000000.0.peg.1400.
- phosphate + N-Ribosylnicotinamide <-> H+ + alpha-D-Ribose 1-phosphate + Nicotinamide in the cytosol. purine-nucleoside phosphorylase (EC 3.4.2.1), encoded by 0000000.0.peg.2478 or 0000000.0.peg.4543.

Genes: 0000000.0.peg.2433, 411476.11.peg.2433, 0000000.0.peg.1400, 0000000.0.peg.1117, 0000000.0.peg.1073, 0000000.0.peg.1050, 0000000.0.peg.2754, 0000000.0.peg.3669, 0000000.0.peg.2478, 0000000.0.peg.4543, 0000000.0.peg.1849, 0000000.0.peg.538, 0000000.0.peg.539, 0000000.0.peg.2389